updated_calvin_cycle (AzizBenA/iABA974_SoF1_GEM): Anaplerotic Reactions
Organism: an organism or community that the file does not name
7 reactions and 7 genes.
The model file names no subsystems; reactions are grouped by the subsystem or pathway that their identifiers have in BiGG, VMH, KEGG or MetaCyc, so a group may be only a fragment of its pathway.

1. Malate synthase, EC 2.3.3.9
   Acetyl-CoA + Glyoxylate + H2O => CoA + H+ + L-Malate  (cytosol)
   Genes: AAFOLC_04130

2. Malic enzyme (NAD), EC 1.1.1.38, 1.1.1.39
   L-Malate + NAD+ => CO2 + NADH + Pyruvate  (cytosol)
   Genes: AAFOLC_09275

3. Malic enzyme (NADP), EC 1.1.1.40
   L-Malate + NADP+ => CO2 + NADPH + Pyruvate  (cytosol)
   Genes: AAFOLC_09275

4. Inorganic diphosphatase, EC 3.6.1.1
   H2O + Diphosphate => H+ + 2 Phosphate  (cytosol)
   Genes: AAFOLC_09270 or AAFOLC_15300 or AAFOLC_19585

5. Inorganic triphosphatase, EC 3.6.1.25
   H2O + Inorganic triphosphate => H+ + Phosphate + Diphosphate  (cytosol)
   Genes: AAFOLC_09270 or AAFOLC_15300

6. Phosphoenolpyruvate carboxylase, EC 4.1.1.31
   CO2 + H2O + Phosphoenolpyruvate => H+ + Oxaloacetate + Phosphate  (cytosol)
   Genes: AAFOLC_03910

7. Phosphoenolpyruvate carboxykinase, EC 4.1.1.49
   ATP + Oxaloacetate => ADP + CO2 + Phosphoenolpyruvate  (cytosol)
   Genes: AAFOLC_22070